Pathway: Fluorobenzoate degradation - Pedobacter sp. PACM 27299
KEGG pathway pep00364
Organism: Pedobacter sp. PACM 27299 (Prokaryotes > Bacteria > Bacteroidota > Pedobacter)
The steps and any description are KEGG's general ones. This genome's genes are matched to them by orthology.
Class: Metabolism > Xenobiotics biodegradation and metabolism

Reactions
  5-Fluoromuconolactone => 2-Maleylacetate. 5-Fluoromuconolactone + H2O <=> 2-Maleylacetate + Hydrofluoric acid (R08120, EC 3.1.1.45). Catalysed by carboxymethylenebutenolidase: AQ505_14245.
  4-Fluoromuconolactone => 2-Maleylacetate. 4-Fluoromuconolactone + H2O <=> 2-Maleylacetate + Hydrofluoric acid (R08121, EC 3.1.1.45). Catalysed by carboxymethylenebutenolidase: AQ505_14245.
